One subsystem of 1352356.3 (emmamglass/PATHGENN), a genome-scale metabolic model of Helicobacter pylori SouthAfrica20: 3 reactions and 3 genes.
The model file names no subsystems; reactions are grouped by the subsystem or pathway that their identifiers have in BiGG, VMH, KEGG or MetaCyc, so a group may be only a fragment of its pathway.
The model names genes by KEGG entries, such as hpys:HPSA20_0649. These are probably homologs, not this organism's own genes.

- ATP + L-Alanine + UDP-MurNAc => ADP + Phosphate + H+ + UDP-N-acetylmuramoyl-L-alanine in the cytosol. UDP-N-acetylmuramate:L-alanine ligase (ADP-forming) (EC 6.3.2.8), encoded by hpys:HPSA20_0649.
- UDP-N-acetylmuramoyl-L-alanine + D-Glutamate + ATP => UDP-N-acetylmuramoyl-L-alanyl-D-glutamate + ADP + Phosphate + H+ in the cytosol. UDP-N-acetylmuramoyl-L-alanine:D-glutamate ligase(ADP-forming) (EC 6.3.2.9), encoded by hpys:HPSA20_0527.
- L-Glutamate <=> D-Glutamate in the cytosol. Glutamate Racemase (EC 5.1.1.3), encoded by hpys:HPSA20_0560.

Subsystem: D-Glutamine and D-glutamate metabolism